Path2Models BMID000000142803: Inositol phosphate metabolism
Organism: Candidatus Kinetoplastibacterium desouzaii TCC079E
4 reactions and 3 genes.
The model assigns no subsystems; reactions are grouped by the KEGG pathway of their KEGG reaction, so a group may be only a fragment of its pathway. Arrows are two-way because the pipeline did not curate directions.

1. D-glyceraldehyde-3-phosphate aldose-ketose-isomerase (MNXR5115_i), EC 5.3.1.1
   glycerone phosphate <=> D-glyceraldehyde 3-phosphate  (intracellular)
   Genes: CDSE_0797

2. 1D-myo-Inositol 3-phosphate phosphohydrolase (MNXR3546_i), EC 3.1.3.25
   H2O + 1D-myo-inositol 3-phosphate(2-) <=> myo-inositol + phosphate  (intracellular)
   Genes: CDSE_0329 or CDSE_0385

3. 1D-myo-Inositol 4-phosphate phosphohydrolase (MNXR3547_i), EC 3.1.3.25
   H2O + 1D-myo-inositol 4-phosphate(2-) <=> myo-inositol + phosphate  (intracellular)
   Genes: CDSE_0329 or CDSE_0385

4. 1D-myo-Inositol 1-phosphate phosphohydrolase (MNXR3542_i), EC 3.1.3.25
   H2O + 1D-myo-inositol 1-phosphate(2-) <=> myo-inositol + phosphate  (intracellular)
   Genes: CDSE_0329 or CDSE_0385